One subsystem of iCre1355_mixo (FarukEfe/McMasterU-iGEM-2025-Modelling), a genome-scale metabolic model of Chlamydomonas reinhardtii: 32 reactions and 29 genes.

1. 2-Phosphoglycolate transport via passive diffusion, glyoxysomal
   2-Phosphoglycolate [glyoxysome] <=> 2-Phosphoglycolate [cytosol]

2. 3-Phospho-D-glycerate transport, glycosome to cytosol
   3-Phospho-D-glycerate [glyoxysome] <=> 3-Phospho-D-glycerate [cytosol]

3. Acetyl-CoA:CoA antiporter, glyoxysomal
   Acetyl-CoA [cytosol] + CoA [glyoxysome] <=> Acetyl-CoA [glyoxysome] + CoA [cytosol]
   Genes: Cre07.g339554.t1.2

4. Asparagine/H+ symporter, glyoxysomal
   L-Asparagine [cytosol] + H+ [cytosol] <=> L-Asparagine [glyoxysome] + 2 H+ [glyoxysome]
   Genes: Cre03.g168550.t1.1

5. Amino acid transporter (asp-L), glyoxysomal
   L-Aspartate [glyoxysome] + H+ [glyoxysome] <=> L-Aspartate [cytosol] + H+ [cytosol]
   Genes: Cre06.g264450.t1.2

6. citrate transport, glyoxysome
   Citrate [cytosol] <=> Citrate [glyoxysome]

7. CO2 peroxisomal transport
   CO2 [cytosol] <=> CO2 [glyoxysome]

8. CoA transport, glyxosyome
   CoA [cytosol] + H+ [cytosol] <=> CoA [glyoxysome] + H+ [glyoxysome]

9. glyoxylate transport, peroxisomal
   Glyoxylate [cytosol] <=> Glyoxylate [glyoxysome]

10. H2O transport, peroxisomal
   H2O [cytosol] <=> H2O [glyoxysome]
   Genes: Cre12.g549300.t1.2 or Cre17.g711250.t1.2

11. NADH transport, glyoxysome
   H+ [cytosol] + NADH [cytosol] <=> H+ [glyoxysome] + NADH [glyoxysome]

12. nad transport, glycosomal
   NAD+ [glyoxysome] <=> NAD+ [cytosol]

13. Ammonium transporter, glyoxysomal
   Ammonium [cytosol] <=> Ammonium [glyoxysome]
   Genes: Cre13.g569850.t1.2 or Cre02.g111050.t1.1 or Cre03.g159254.t1.2 or Cre03.g159254.t2.1 or Cre07.g355650.t1.1 or Cre09.g400750.t1.2 or Cre14.g629920.t1.1 or Cre06.g293051.t1.1 or Cre12.g531000.t1.2 or Cre12.g531000.t2.1

14. O2 transport glycosome
   O2 [cytosol] <=> O2 [glyoxysome]

15. phosphate peroxisomal transport via proton symport
   H+ [cytosol] + Phosphate [cytosol] <=> H+ [glyoxysome] + Phosphate [glyoxysome]
   Genes: Cre16.g686750.t1.2 or Cre16.g686850.t1.2 or Cre02.g075050.t1.2

16. 10-Formyltetrahydrofolate glyoxysomal transport via diffusion
   10-Formyltetrahydrofolate [cytosol] <=> 10-Formyltetrahydrofolate [glyoxysome]

17. Acetoacetate transport via diffusion, glyoxysome
   Acetoacetate [cytosol] <=> Acetoacetate [glyoxysome]

18. acetaldehyde transport via diffusion, glyoxysome
   Acetaldehyde [cytosol] <=> Acetaldehyde [glyoxysome]

19. Neutral amino acid transporter (ala-L), glyoxysomal
   L-Alanine [cytosol] + Sodium [cytosol] <=> L-Alanine [glyoxysome] + Sodium [glyoxysome]
   Genes: Cre02.g112000.t1.1

20. Amino acid transporter (ala-L), glyoxysomal
   L-Alanine [cytosol] + H+ [cytosol] <=> L-Alanine [glyoxysome] + H+ [glyoxysome]
   Genes: Cre01.g041050.t1.1 or Cre01.g041050.t2.1 or Cre07.g329050.t1.2

21. ethanol transport via diffusion, glyoxysome
   Ethanol [cytosol] <=> Ethanol [glyoxysome]

22. FADH2 transport, glyoxysome
   FADH2 [cytosol] <=> FADH2 [glyoxysome]

23. FAD transport by free diffusion, glyoxysome
   FAD [cytosol] <=> FAD [glyoxysome]

24. glycolate transport, glyoxysome
   Glycolate [cytosol] <=> Glycolate [glyoxysome]

25. Amino acid transporter (gly), glyoxysomal
   Glycine [cytosol] + H+ [cytosol] <=> Glycine [glyoxysome] + H+ [glyoxysome]
   Genes: Cre01.g041050.t1.1 or Cre01.g041050.t2.1 or Cre07.g329050.t1.2

26. hydrogen peroxide transport via diffusion, glyoxysome
   Hydrogen peroxide [cytosol] <=> Hydrogen peroxide [glyoxysome]

27. 5,10-Methenyltetrahydrofolate uptake carrier, glyoxysome
   5,10-Methenyltetrahydrofolate [cytosol] <=> 5,10-Methenyltetrahydrofolate [glyoxysome] + H+ [glyoxysome]
   Genes: Cre01.g007737.t1.1

28. NADPH transport, glyoxysome
   NADPH [cytosol] <=> NADPH [glyoxysome]

29. NADP transport, glyoxysome
   NADP+ [cytosol] <=> NADP+ [glyoxysome]

30. fatty acyl-CoA peroxisomal transport via ABC system (16:0)
   Palmitoyl-CoA (n-C16:0CoA) [cytosol] + ATP [cytosol] + H2O [cytosol] => Palmitoyl-CoA (n-C16:0CoA) [glyoxysome] + ADP [cytosol] + Phosphate [cytosol] + H+ [cytosol]
   Genes: Cre15.g637761.t1.2 or Cre15.g637761.t2.1 or Cre15.g637761.t3.1

31. fatty acyl-CoA peroxisomal transport via ABC system (4:0)
   Butanoyl-CoA [glyoxysome] + ATP [cytosol] + H2O [cytosol] => Butanoyl-CoA [cytosol] + ADP [cytosol] + Phosphate [cytosol] + H+ [cytosol]

32. formate transport out via proton symport, glyoxysomal
   Formate [glyoxysome] + H+ [glyoxysome] => Formate [cytosol] + H+ [cytosol]
   Genes: Cre01.g012050.t1.2 or Cre04.g217915.t1.1 or Cre07.g335600.t1.2

Genes: Cre07.g339554.t1.2, Cre03.g168550.t1.1, Cre06.g264450.t1.2, Cre12.g549300.t1.2, Cre17.g711250.t1.2, Cre13.g569850.t1.2, Cre02.g111050.t1.1, Cre03.g159254.t1.2, Cre03.g159254.t2.1, Cre07.g355650.t1.1, Cre09.g400750.t1.2, Cre14.g629920.t1.1, Cre06.g293051.t1.1, Cre12.g531000.t1.2, Cre12.g531000.t2.1, Cre16.g686750.t1.2, Cre16.g686850.t1.2, Cre02.g075050.t1.2, Cre02.g112000.t1.1, Cre01.g041050.t1.1, Cre01.g041050.t2.1, Cre07.g329050.t1.2, Cre01.g007737.t1.1, Cre15.g637761.t1.2, Cre15.g637761.t2.1, Cre15.g637761.t3.1, Cre01.g012050.t1.2, Cre04.g217915.t1.1, Cre07.g335600.t1.2

Subsystem: Transport, glyoxysome